Glycerophospholipid metabolism in Gardnerella vaginalis 284V
Subsystem of 698950.3 (emmamglass/bacterialvaginosis_interactions), a genome-scale metabolic model of Gardnerella vaginalis 284V. It holds 7 reactions and 6 genes.
The model file names no subsystems; reactions are grouped by the subsystem or pathway that their identifiers have in BiGG, VMH, KEGG or MetaCyc, so a group may be only a fragment of its pathway.
Identifiers like gvh:HMPREF9231_1244 are KEGG genes, often of other species, which seem to stand in for this genome's matching genes.

- Glycerol-3-phosphate + NAD <=> NADH + H+ + Glycerone-phosphate in the cytosol. 1.1.1.8-RXN (EC 1.1.1.94), encoded by gvh:HMPREF9231_1244.
- NADP + Glycerol-3-phosphate <=> NADPH + H+ + Glycerone-phosphate in the cytosol. Glycerol-3-Phosphate Dehydrogenase (Nad(P)+)-(Nadp) (EC 1.1.1.94), encoded by gvh:HMPREF9231_1244.
- ps_BS + H+ <=> Phosphatidylethanolamine + CO2 in the cytosol. Phsophatidyl-L-serine carboxy-lyase (EC 4.1.1.65), encoded by tts:Ththe16_1193.
- CTP + 1,2-diacyl-sn-glycerol 3-phosphate <=> PPi + CDP-diacylglycerol in the cytosol. CTP:phosphatidate cytidyltransferase (EC 2.7.7.41), encoded by gvg:HMPREF0421_20811.
- CDP-diacylglycerol + Glycerol-3-phosphate <=> Phosphatidylglycerophosphate + CMP + H+ in the cytosol. CDPdiacylglycerol:sn-glycerol-3-phosphate 3-phosphatidyltransferase (EC 2.7.8.5), encoded by gvg:HMPREF0421_20860 or gvg:HMPREF0421_20870.
- CDP-diacylglycerol + Phosphatidylglycerol <=> Cardiolipin + CMP + H+ in the cytosol. Cdp-Diacylglycerol:Phosphatidylglycerol 3-Phosphatidyltransferase (EC 2.7.8.-), encoded by gvg:HMPREF0421_20814.
- CTP + Glycerol-3-phosphate <=> CDPglycerol + PPi in the cytosol. CTP:sn-glycerol-3-phosphate cytidylyltransferase (EC 2.7.7.39), no gene assigned.

Genes: gvh:HMPREF9231_1244, gvg:HMPREF0421_20860, gvg:HMPREF0421_20870, gvg:HMPREF0421_20814, tts:Ththe16_1193, gvg:HMPREF0421_20811